Path2Models BMID000000141283: Nitrotoluene degradation
Organism: Mycobacterium tuberculosis CDC1551
2 reactions and 4 genes.
The model assigns no subsystems; reactions are grouped by the KEGG pathway of their KEGG reaction, so a group may be only a fragment of its pathway. Arrows are two-way because the pipeline did not curate directions.

reaction | equation | compartment | EC | gene rule | PMID
acetyl-CoA:2,4-diamino-6-nitrotoluene N-acetyltransferase | acetyl-CoA(4-) + 2,4-Diamino-6-nitrotoluene <=> 4-Acetamido-2-amino-6-nitrotoluene + CoA | intracellular | 2.3.1.5 | MT3671 | -
R08034 | 2,4-Diamino-6-nitrotoluene <=> 2,4-Diamino-6-hydroxylaminotoluene | intracellular | 1.12.7.2, 1.12.99.6, 1.2.7.1, 1.2.7.4, 1.2.99.2, 2.1.1.245 | MT0388 or MT0389 or MT0390 | -

Genes: MT3671, MT0388, MT0389, MT0390